One subsystem of AAA028E20_SEED_model (celawson87/reverseEcology), a genome-scale metabolic model of an organism or community that the file does not name: 4 reactions and 2 genes.
The model file names no subsystems; reactions are grouped by the subsystem or pathway that their identifiers have in BiGG, VMH, KEGG or MetaCyc, so a group may be only a fragment of its pathway.

1. (S)-3-Hydroxybutanoyl-CoA 3-epimerase, EC 5.1.2.3
   (S)-3-Hydroxybutyryl-CoA ⇌ (R)-3-Hydroxybutanoyl-CoA  (cytosol_0)
   Genes: kb|g.261690.CDS.814

2. (S)-3-Hydroxybutanoyl-CoA:NAD+ oxidoreductase, EC 1.1.1.35
   (S)-3-Hydroxybutyryl-CoA + NAD ⇌ H+ + NADH + Acetoacetyl-CoA  (cytosol_0)
   Genes: unknown gene and kb|g.261690.CDS.814

3. Acetyl-CoA:acetyl-CoA C-acetyltransferase, EC 2.3.1.16
   2 Acetyl-CoA ⇌ CoA + Acetoacetyl-CoA  (cytosol_0)
   Genes: kb|g.261690.CDS.815

4. (S)-3-Hydroxybutanoyl-CoA hydro-lyase, EC 4.2.1.17
   (S)-3-Hydroxybutyryl-CoA ⇌ Crotonyl-CoA + H2O  (cytosol_0)
   Genes: kb|g.261690.CDS.814

Subsystem: Fatty Acid Degradation